Phenylalanine metabolism in Ligilactobacillus murinus
Subsystem of 1622.0 (lanl/friendlyNets), a genome-scale metabolic model of Ligilactobacillus murinus. It holds 3 reactions and 8 genes.
The model file names no subsystems; reactions are grouped by the subsystem or pathway that their identifiers have in BiGG, VMH, KEGG or MetaCyc, so a group may be only a fragment of its pathway.

1. acetaldehyde:NAD+ oxidoreductase (CoA-acetylating), EC 1.2.1.10
   Acetaldehyde + NAD + CoA <-> NADH + Acetyl-CoA + H+  (cytosol)
   Genes: QIA88926.1 or QIA89544.1 or QIA89021.1 or QIA89520.1 or QIA90866.1 or QIA89544.1

2. L-Phenylalanine:2-oxoglutarate aminotransferase, EC 2.6.1.1, 2.6.1.5, 2.6.1.57
   2-Oxoglutarate + L-Phenylalanine <-> Phenylpyruvate + L-Glutamate  (cytosol)
   Genes: QIA90334.1 or QIA90280.1 or QIA88939.1

3. rxn00970
   2 H2O + NAD + 4-Coumarate -> 4-Hydroxybenzoate + NADH + Acetate + 2 H+  (cytosol)